Nitrogen metabolism in Escherichia coli str. K-12 substr. MG1655
Subsystem of ReBMGly (HelgeMonsson/MasterThesis), a genome-scale metabolic model of Escherichia coli str. K-12 substr. MG1655. It holds 17 reactions and 19 genes.
The model file names no subsystems; reactions are grouped by the subsystem or pathway that their identifiers have in BiGG, VMH, KEGG or MetaCyc, so a group may be only a fragment of its pathway.

reaction | equation | compartment | EC | gene rule | PMID
4-(2-Aminoethyl)-1,2-benzenediol:oxygen oxidoreductase(deaminating)(flavin-containing) | Dopamine + H2O + O2 → 3,4-Dihydroxyphenylacetaldehyde + Hydrogen peroxide + Ammonium | periplasm | 1.4.3.21, 1.4.3.4, 1.4.9.2 | tynA [b1386] | -
Allantoinase | Allantoin + H2O → Allantoate + H+ | cytosol | 3.5.2.5 | allB [b0512] | -
Allantoate amidinohydrolase | Allantoate + H2O + 2 H+ → CO2 + Ammonium + S-ureidoglycine | cytosol | - | allC [b0516] | -
Ureidoglycine aminohydrolase | H2O + S-ureidoglycine → Ammonium + (-)-Ureidoglycolate | cytosol | - | allE [b0515] | -
Ureidoglycolate hydrolase | H2O + 2 H+ + (-)-Ureidoglycolate → CO2 + Glyoxylate + 2 Ammonium | cytosol | 3.5.1.116, 3.5.3.19 | allA [b0505] | -
Carbamate kinase | ATP + CO2 + Ammonium ⇌ ADP + Carbamoyl phosphate + 2 H+ | cytosol | 2.7.2.2 | ybcF [b0521] | -
Cyanate aminohydrolase | Cyanate + 3 H+ + Bicarbonate → 2 CO2 + Ammonium | cytosol | 4.2.1.104 | cynS [b0340] | -
NADH:flavorubredoxin oxidoreductase | H+ + NADH + 2 Nitric oxide → H2O + Nitrous oxide + NAD+ | cytosol | 1.7.1.14 | norW [b2711] and norV [b2710] | -
Nitrate reductase (Ubiquinol-8) | Nitrate [periplasm] + Ubiquinol-8 [cytosol] → H2O [periplasm] + Nitrite [periplasm] + Ubiquinone-8 [cytosol] | several | - | napG [b2205] and napC [b2202] and napH [b2204] and napA [b2206] and napB [b2203] | -
Nitrite Reductase (Ubiquinole-8, periplasm) | 2 H+ [periplasm] + Nitrite [periplasm] + 3 Ubiquinol-8 [cytosol] → 2 H2O [periplasm] + Ammonium [periplasm] + 3 Ubiquinone-8 [cytosol] | several | - | nrfA [b4070] and nrfB [b4071] and nrfC [b4072] and nrfD [b4073] | -
Nitrite Reductase (Menaquinole-8, periplasm) | 2 H+ [periplasm] + 3 Menaquinol 8 [cytosol] + Nitrite [periplasm] → 2 H2O [periplasm] + 3 Menaquinone 8 [cytosol] + Ammonium [periplasm] | several | - | nrfA [b4070] and nrfB [b4071] and nrfC [b4072] and nrfD [b4073] | -
Nitrate reductase (Menaquinol-8) (periplasm) | Menaquinol 8 [cytosol] + Nitrate [periplasm] → H2O [periplasm] + Menaquinone 8 [cytosol] + Nitrite [periplasm] | several | 1.7.99.4 | napA [b2206] and napB [b2203] and napC [b2202] | -
Nitric oxide dioxygenase | NADH + 2 Nitric oxide + 2 O2 → H+ + NAD+ + 2 Nitrate | cytosol | 1.14.12.17 | hmp [b2552] | -
Nitric oxide dioxygenase | NADPH + 2 Nitric oxide + 2 O2 → H+ + NADP+ + 2 Nitrate | cytosol | 1.14.12.17 | hmp [b2552] | -
Oxamate transcarbamoylase | Oxalureate + Phosphate → Carbamoyl phosphate + Oxamate | cytosol | 2.1.3.5 | - | -
Phenethylamine oxidase | H2O + O2 + Phenethylamine → Hydrogen peroxide + Ammonium + Phenylacetaldehyde | periplasm | 1.4.3.21, 1.4.3.22, 1.4.3.4 | tynA [b1386] | -
Tyramine:oxygen oxidoreductase(deaminating)(flavin-containing) (periplasm) | H2O + O2 + Tyramine → 4-Hydroxyphenylacetaldehyde + Hydrogen peroxide + Ammonium | periplasm | 1.4.3.21, 1.4.3.22, 1.4.3.4 | tynA [b1386] | -

Genes: tynA, allC, allB, ybcF, cynS, norW, norV, napG, napC, napH, napA, napB, hmp, nrfA, nrfB, nrfC, nrfD, allE, allA